One subsystem of 2702.107 (emmamglass/Gardnerella_Pangenome), a genome-scale metabolic model of Gardnerella vaginalis: 4 reactions and 5 genes.
The model file names no subsystems; reactions are grouped by the subsystem or pathway that their identifiers have in BiGG, VMH, KEGG or MetaCyc, so a group may be only a fragment of its pathway.
Gene identifiers with a prefix, such as vei:Veis_0353, appear to be sequence matches in KEGG and can belong to other species.

1. Acylamide aminohydrolase, EC 3.5.1.4
   Benzamide + H2O => Benzoate + NH3  (cytosol)
   Genes: vei:Veis_0353 or lagg:B0E33_10030

2. nitrosobenzene:NADP+ oxidoreductase, EC 1.7.1.-
   Nitrobenzol + NADPH + H+ <=> Nitrosobenzene + H2O + NADP  (cytosol)
   Genes: ag:AAK26512

3. hydroxylaminobenzene:NADP+ oxidoreductase, EC 1.7.1.-
   NADPH + H+ + Nitrosobenzene <=> N-Hydroxyarylamine + NADP  (cytosol)
   Genes: ag:AAK26512

4. vanillin:NAD oxidoreductase, EC 1.2.1.67
   Vanillin + H2O + NAD <=> Vanillate + NADH + 2 H+  (cytosol)
   Genes: phr:C6569_00880 or pstg:E8M01_18255

Genes: vei:Veis_0353, lagg:B0E33_10030, ag:AAK26512, phr:C6569_00880, pstg:E8M01_18255

Subsystem: Aminobenzoate degradation